One subsystem of universal_model_io (krotlkpt/D_glgC_FBA), a genome-scale metabolic model of an organism or community that the file does not name: 130 reactions (part 1 of 2).
The model file names no subsystems; reactions are grouped by the subsystem or pathway that their identifiers have in BiGG, VMH, KEGG or MetaCyc, so a group may be only a fragment of its pathway.

reaction | equation | compartment | EC | gene rule | PMID
Delta 6 elongase (eicosatetraenoic acid forming) | 3 H+ + Malonyl CoA C24H33N7O19P3S + 2 Nicotinamide adenine dinucleotide phosphate - reduced + Stearidonyl coenzyme A => CO2 + Coenzyme A + (8Z,11Z,14Z,17Z)-eicosatetraenoyl-CoA + H2O + 2 Nicotinamide adenine dinucleotide phosphate | cytosol | - | - | -
2-lysophosphatidylcholine O-acyl transferase (14:0/20:4(8Z,11Z,14Z,17Z)) | 1-14:0-2-lysophosphatidylcholine + (8Z,11Z,14Z,17Z)-eicosatetraenoyl-CoA => Coenzyme A + Phosphatidylcholine(14:0/20:4(8Z,11Z,14Z,17Z)) | cytosol | - | - | -
Delta 5 desaturase (14:0/20:5(5z,8Z,11Z,14Z,17Z))(PC sn-2) | 2 Ferricytochrome b5 + 2 Nicotinamide adenine dinucleotide - reduced + O2 + Phosphatidylcholine(14:0/20:4(8Z,11Z,14Z,17Z)) => 2 Ferrocytochrome b5 + 2 H2O + 2 Nicotinamide adenine dinucleotide + Phosphatidylcholine(14:0/20:5(5Z,8Z,11Z,14Z,17Z)) | cytosol | - | - | -
Delta 5 desaturase (20:5(5Z,8Z,11Z,14Z,17Z)/20:4(5z,8Z,11Z,14Z))(PC sn-2) | 2 Ferrocytochrome b5 + 2 H+ + O2 + Phosphatidylcholine(20:5(5Z,8Z,11Z,14Z,17Z)/20:3(8Z,11Z,14Z)) => 2 Ferricytochrome b5 + 2 H2O + Phosphatidylcholine(20:5(5Z,8Z,11Z,14Z,17Z)/20:4(5Z,8Z,11Z,14Z)) | cytosol | - | - | -
Omega-6 desaturase (14:0/18:2(9Z,12Z)) (PC sn-2) | 2 Ferricytochrome b5 + 2 Nicotinamide adenine dinucleotide - reduced + O2 + Phosphatidylcholine(14:0/18:1(9Z)) => 2 Ferrocytochrome b5 + 2 H2O + 2 Nicotinamide adenine dinucleotide + Phosphatidylcholine(14:0/18:2(9Z,12Z)) | cytosol | - | - | -
Delta 5 desaturase (14:0/20:4(5z,8Z,11Z,14Z))(PC sn-2) | 2 Ferrocytochrome b5 + 2 H+ + O2 + Phosphatidylcholine(14:0/20:3(8Z,11Z,14Z)) => 2 Ferricytochrome b5 + 2 H2O + Phosphatidylcholine(14:0/20:4(5Z,8Z,11Z,14Z)) | cytosol | - | - | -
Omega-6 desaturase (18:0/18:2(9Z,12Z)) (PC sn-2) | 2 Ferricytochrome b5 + 2 Nicotinamide adenine dinucleotide - reduced + O2 + Phosphatidylcholine(18:0/18:1(9Z)) => 2 Ferrocytochrome b5 + 2 H2O + 2 Nicotinamide adenine dinucleotide + Phosphatidylcholine(18:0/18:2(9Z,12Z)) | cytosol | - | - | -
Delta 5 desaturase (16:0/20:4(5z,8Z,11Z,14Z))(PC sn-2) | 2 Ferrocytochrome b5 + 2 H+ + O2 + Phosphatidylcholine(16:0/20:3(8Z,11Z,14Z)) => 2 Ferricytochrome b5 + 2 H2O + Phosphatidylcholine(16:0/20:4(5Z,8Z,11Z,14Z)) | cytosol | - | - | -
Omega-6 desaturase (18:2(9Z,12Z)/16:0) (PC sn-1) | 2 Ferricytochrome b5 + 2 Nicotinamide adenine dinucleotide - reduced + O2 + Phosphatidylcholine(18:1(9Z)/16:0) => 2 Ferrocytochrome b5 + 2 H2O + 2 Nicotinamide adenine dinucleotide + Phosphatidylcholine(18:2(9Z,12Z)/16:0) | cytosol | - | - | -
Delta 5 desaturase (16:1(9Z)/20:4(5z,8Z,11Z,14Z))(PC sn-2) | 2 Ferrocytochrome b5 + 2 H+ + O2 + Phosphatidylcholine(16:1(9Z)/20:3(8Z,11Z,14Z)) => 2 Ferricytochrome b5 + 2 H2O + Phosphatidylcholine(16:1(9Z)/20:4(5Z,8Z,11Z,14Z)) | cytosol | - | - | -
Omega-6 desaturase (18:2(9Z,12Z)/16:1(9Z)) (PC sn-1) | 2 Ferricytochrome b5 + 2 Nicotinamide adenine dinucleotide - reduced + O2 + Phosphatidylcholine(18:1(9Z)/16:1(9Z)) => 2 Ferrocytochrome b5 + 2 H2O + 2 Nicotinamide adenine dinucleotide + Phosphatidylcholine(18:2(9Z,12Z)/16:1(9Z)) | cytosol | - | - | -
Delta 5 desaturase (18:0/20:4(5z,8Z,11Z,14Z))(PC sn-2) | 2 Ferrocytochrome b5 + 2 H+ + O2 + Phosphatidylcholine(18:0/20:3(8Z,11Z,14Z)) => 2 Ferricytochrome b5 + 2 H2O + Phosphatidylcholine(18:0/20:4(5Z,8Z,11Z,14Z)) | cytosol | - | - | -
Omega-6 desaturase (18:2(9Z,12Z)/18:2(9Z,12Z)) (PC sn-2) | 2 Ferricytochrome b5 + 2 Nicotinamide adenine dinucleotide - reduced + O2 + Phosphatidylcholine(18:2(9Z,12Z)/18:1(9Z)) => 2 Ferrocytochrome b5 + 2 H2O + 2 Nicotinamide adenine dinucleotide + Phosphatidylcholine(18:2(9Z,12Z)/18:2(9Z,12Z)) | cytosol | - | - | -
Delta 5 desaturase (18:2(9Z,12Z)/20:4(5z,8Z,11Z,14Z))(PC sn-2) | 2 Ferrocytochrome b5 + 2 H+ + O2 + Phosphatidylcholine(18:2(9Z,12Z)/20:3(8Z,11Z,14Z)) => 2 Ferricytochrome b5 + 2 H2O + Phosphatidylcholine(18:2(9Z,12Z)/20:4(5Z,8Z,11Z,14Z)) | cytosol | - | - | -
Omega-6 desaturase (18:2(9Z,12Z)/18:2(9Z,12Z)) (PC sn-1) | 2 Ferricytochrome b5 + 2 Nicotinamide adenine dinucleotide - reduced + O2 + Phosphatidylcholine(18:1(9Z)/18:2(9Z,12Z)) => 2 Ferrocytochrome b5 + 2 H2O + 2 Nicotinamide adenine dinucleotide + Phosphatidylcholine(18:2(9Z,12Z)/18:2(9Z,12Z)) | cytosol | - | - | -
Delta 5 desaturase (18:1(9Z)/20:4(5z,8Z,11Z,14Z))(PC sn-2) | 2 Ferrocytochrome b5 + 2 H+ + O2 + Phosphatidylcholine(18:1(9Z)/20:3(8Z,11Z,14Z)) => 2 Ferricytochrome b5 + 2 H2O + Phosphatidylcholine(18:1(9Z)/20:4(5Z,8Z,11Z,14Z)) | cytosol | - | - | -
Omega-6 desaturase (18:2(9Z,12Z)/22:6(4Z,7Z,10Z,13Z,16Z,19Z)) (PC sn-1) | 2 Ferricytochrome b5 + 2 Nicotinamide adenine dinucleotide - reduced + O2 + Phosphatidylcholine(18:1(9Z)/22:6(4Z,7Z,10Z,13Z,16Z,19Z)) => 2 Ferrocytochrome b5 + 2 H2O + 2 Nicotinamide adenine dinucleotide + Phosphatidylcholine(18:2(9Z,12Z)/22:6(4Z,7Z,10Z,13Z,16Z,19Z)) | cytosol | - | - | -
Delta 5 desaturase (22:6(4Z,7Z,10Z,13Z,16Z,19Z)/20:4(5z,8Z,11Z,14Z))(PC sn-2) | 2 Ferrocytochrome b5 + 2 H+ + O2 + Phosphatidylcholine(22:6(4Z,7Z,10Z,13Z,16Z,19Z)/20:3(8Z,11Z,14Z)) => 2 Ferricytochrome b5 + 2 H2O + Phosphatidylcholine(22:6(4Z,7Z,10Z,13Z,16Z,19Z)/20:4(5Z,8Z,11Z,14Z)) | cytosol | - | - | -
Omega-6 desaturase (20:5(5Z,8Z,11Z,14Z,17Z)/18:2(9Z,12Z)) (PC sn-2) | 2 Ferricytochrome b5 + 2 Nicotinamide adenine dinucleotide - reduced + O2 + Phosphatidylcholine(20:5(5Z,8Z,11Z,14Z,17Z)/18:1(9Z)) => 2 Ferrocytochrome b5 + 2 H2O + 2 Nicotinamide adenine dinucleotide + Phosphatidylcholine(20:5(5Z,8Z,11Z,14Z,17Z)/18:2(9Z,12Z)) | cytosol | - | - | -
Omega-3 desaturase (20:5(5Z,8Z,11Z,14Z,17Z)/18:3(9Z,12Z,15Z))(PC sn-2) | 2 Ferricytochrome b5 + 2 Nicotinamide adenine dinucleotide - reduced + O2 + Phosphatidylcholine(20:5(5Z,8Z,11Z,14Z,17Z)/18:2(9Z,12Z)) => 2 Ferrocytochrome b5 + 2 H2O + 2 Nicotinamide adenine dinucleotide + Phosphatidylcholine(20:5(5Z,8Z,11Z,14Z,17Z)/18:3(9Z,12Z,15Z)) | cytosol | - | - | -
Delta-6 desaturase (20:5(5Z,8Z,11Z,14Z,17Z)/18:4(6Z,9Z,12Z,15Z))(PC sn-2) | 2 Ferricytochrome b5 + 2 Nicotinamide adenine dinucleotide - reduced + O2 + Phosphatidylcholine(20:5(5Z,8Z,11Z,14Z,17Z)/18:3(9Z,12Z,15Z)) => 2 Ferrocytochrome b5 + 2 H2O + 2 Nicotinamide adenine dinucleotide + Phosphatidylcholine(20:5(5Z,8Z,11Z,14Z,17Z)/18:4(6Z,9Z,12Z,15Z)) | cytosol | - | - | -
Phospholipase A2 (20:5(5Z,8Z,11Z,14Z,17Z)/18:4(6Z,9Z,12Z,15Z)) (phosphatidylcholine) | H2O + Phosphatidylcholine(20:5(5Z,8Z,11Z,14Z,17Z)/18:4(6Z,9Z,12Z,15Z)) => 1-20:5(5Z,8Z,11Z,14Z,17Z)-2-lysophosphatidylcholine + H+ + Stearidonic acid C18:4, n-3 | cytosol | - | - | -
2-lysophosphatidylcholine O-acyl transferase (20:5(5Z,8Z,11Z,14Z,17Z)/20:4(8Z,11Z,14Z,17Z)) | 1-20:5(5Z,8Z,11Z,14Z,17Z)-2-lysophosphatidylcholine + (8Z,11Z,14Z,17Z)-eicosatetraenoyl-CoA => Coenzyme A + Phosphatidylcholine(20:5(5Z,8Z,11Z,14Z,17Z)/20:4(8Z,11Z,14Z,17Z)) | cytosol | - | - | -
Delta 5 desaturase (20:5(5Z,8Z,11Z,14Z,17Z)/20:5(5z,8Z,11Z,14Z,17Z))(PC sn-2) | 2 Ferricytochrome b5 + 2 Nicotinamide adenine dinucleotide - reduced + O2 + Phosphatidylcholine(20:5(5Z,8Z,11Z,14Z,17Z)/20:4(8Z,11Z,14Z,17Z)) => 2 Ferrocytochrome b5 + 2 H2O + 2 Nicotinamide adenine dinucleotide + Phosphatidylcholine(20:5(5Z,8Z,11Z,14Z,17Z)/20:5(5Z,8Z,11Z,14Z,17Z)) | cytosol | - | - | -
2-lysophosphatidylcholine O-acyl transferase (20:5(5Z,8Z,11Z,14Z,17Z)/20:3(8Z,11Z,14Z)) | 1-20:5(5Z,8Z,11Z,14Z,17Z)-2-lysophosphatidylcholine + Dihomo-gamma-linolenyl coenzyme A => Coenzyme A + Phosphatidylcholine(20:5(5Z,8Z,11Z,14Z,17Z)/20:3(8Z,11Z,14Z)) | cytosol | - | - | -
Omega-3 desaturase (20:5(5Z,8Z,11Z,14Z,17Z)/20:4(8Z,11Z,14Z,17Z))(PC sn-2) | 2 Ferricytochrome b5 + 2 Nicotinamide adenine dinucleotide - reduced + O2 + Phosphatidylcholine(20:5(5Z,8Z,11Z,14Z,17Z)/20:3(8Z,11Z,14Z)) => 2 Ferrocytochrome b5 + 2 H2O + 2 Nicotinamide adenine dinucleotide + Phosphatidylcholine(20:5(5Z,8Z,11Z,14Z,17Z)/20:4(8Z,11Z,14Z,17Z)) | cytosol | - | - | -
2-lysophosphatidylcholine O-acyl transferase (20:5(5Z,8Z,11Z,14Z,17Z)/22:5(7Z,10Z,13Z,16Z,19Z)) | 1-20:5(5Z,8Z,11Z,14Z,17Z)-2-lysophosphatidylcholine + (7Z,10Z,13Z,16Z,19Z)-docosapentaenoyl-CoA => Coenzyme A + Phosphatidylcholine(20:5(5Z,8Z,11Z,14Z,17Z)/22:5(7Z,10Z,13Z,16Z,19Z)) | cytosol | - | - | -
Delta 4 desaturase (20:5(5Z,8Z,11Z,14Z,17Z)/22:6(4Z,7Z,10Z,13Z,16Z,19Z))(PC sn-2) | 2 Ferricytochrome b5 + 2 Nicotinamide adenine dinucleotide - reduced + O2 + Phosphatidylcholine(20:5(5Z,8Z,11Z,14Z,17Z)/22:5(7Z,10Z,13Z,16Z,19Z)) => 2 Ferrocytochrome b5 + 2 H2O + 2 Nicotinamide adenine dinucleotide + Phosphatidylcholine(20:5(5Z,8Z,11Z,14Z,17Z)/22:6(4Z,7Z,10Z,13Z,16Z,19Z)) | cytosol | - | - | -
Delta-6 desaturase (20:5(5Z,8Z,11Z,14Z,17Z)/18:3(6Z,9Z,12Z))(PC sn-2) | 2 Ferricytochrome b5 + 2 Nicotinamide adenine dinucleotide - reduced + O2 + Phosphatidylcholine(20:5(5Z,8Z,11Z,14Z,17Z)/18:2(9Z,12Z)) => 2 Ferrocytochrome b5 + 2 H2O + 2 Nicotinamide adenine dinucleotide + Phosphatidylcholine(20:5(5Z,8Z,11Z,14Z,17Z)/18:3(6Z,9Z,12Z)) | cytosol | - | - | -
Omega-3 desaturase (20:5(5Z,8Z,11Z,14Z,17Z)/18:4(6Z,9Z,12Z,15Z))(PC sn-2) | 2 Ferricytochrome b5 + 2 Nicotinamide adenine dinucleotide - reduced + O2 + Phosphatidylcholine(20:5(5Z,8Z,11Z,14Z,17Z)/18:3(6Z,9Z,12Z)) => 2 Ferrocytochrome b5 + 2 H2O + 2 Nicotinamide adenine dinucleotide + Phosphatidylcholine(20:5(5Z,8Z,11Z,14Z,17Z)/18:4(6Z,9Z,12Z,15Z)) | cytosol | - | - | -
Phospholipase A2 (20:5(5Z,8Z,11Z,14Z,17Z)/18:3(6Z,9Z,12Z)) (phosphatidylcholine) | H2O + Phosphatidylcholine(20:5(5Z,8Z,11Z,14Z,17Z)/18:3(6Z,9Z,12Z)) => 1-20:5(5Z,8Z,11Z,14Z,17Z)-2-lysophosphatidylcholine + H+ + Gamma-linolenic acid | cytosol | - | - | -
Omega-6 desaturase (22:6(4Z,7Z,10Z,13Z,16Z,19Z)/18:2(9Z,12Z)) (PC sn-2) | 2 Ferricytochrome b5 + 2 Nicotinamide adenine dinucleotide - reduced + O2 + Phosphatidylcholine(22:6(4Z,7Z,10Z,13Z,16Z,19Z)/18:1(9Z)) => 2 Ferrocytochrome b5 + 2 H2O + 2 Nicotinamide adenine dinucleotide + Phosphatidylcholine(22:6(4Z,7Z,10Z,13Z,16Z,19Z)/18:2(9Z,12Z)) | cytosol | - | - | -
Delta-6 desaturase (22:6(4Z,7Z,10Z,13Z,16Z,19Z)/18:3(6Z,9Z,12Z))(PC sn-2) | 2 Ferricytochrome b5 + 2 Nicotinamide adenine dinucleotide - reduced + O2 + Phosphatidylcholine(22:6(4Z,7Z,10Z,13Z,16Z,19Z)/18:2(9Z,12Z)) => 2 Ferrocytochrome b5 + 2 H2O + 2 Nicotinamide adenine dinucleotide + Phosphatidylcholine(22:6(4Z,7Z,10Z,13Z,16Z,19Z)/18:3(6Z,9Z,12Z)) | cytosol | - | - | -
Omega-3 desaturase (22:6(4Z,7Z,10Z,13Z,16Z,19Z)/18:4(6Z,9Z,12Z,15Z))(PC sn-2) | 2 Ferricytochrome b5 + 2 Nicotinamide adenine dinucleotide - reduced + O2 + Phosphatidylcholine(22:6(4Z,7Z,10Z,13Z,16Z,19Z)/18:3(6Z,9Z,12Z)) => 2 Ferrocytochrome b5 + 2 H2O + 2 Nicotinamide adenine dinucleotide + Phosphatidylcholine(22:6(4Z,7Z,10Z,13Z,16Z,19Z)/18:4(6Z,9Z,12Z,15Z)) | cytosol | - | - | -
Phospholipase A2 (22:6(4Z,7Z,10Z,13Z,16Z,19Z)/18:4(6Z,9Z,12Z,15Z)) (phosphatidylcholine) | H2O + Phosphatidylcholine(22:6(4Z,7Z,10Z,13Z,16Z,19Z)/18:4(6Z,9Z,12Z,15Z)) => 1-22:6(4Z,7Z,10Z,13Z,16Z,19Z)-2-lysophosphatidylcholine + H+ + Stearidonic acid C18:4, n-3 | cytosol | - | - | -
2-lysophosphatidylcholine O-acyl transferase (22:6(4Z,7Z,10Z,13Z,16Z,19Z)/22:5(7Z,10Z,13Z,16Z,19Z)) | 1-22:6(4Z,7Z,10Z,13Z,16Z,19Z)-2-lysophosphatidylcholine + (7Z,10Z,13Z,16Z,19Z)-docosapentaenoyl-CoA => Coenzyme A + Phosphatidylcholine(22:6(4Z,7Z,10Z,13Z,16Z,19Z)/22:5(7Z,10Z,13Z,16Z,19Z)) | cytosol | - | - | -
Delta 4 desaturase (22:6(4Z,7Z,10Z,13Z,16Z,19Z)/22:6(4Z,7Z,10Z,13Z,16Z,19Z))(PC sn-2) | 2 Ferricytochrome b5 + 2 Nicotinamide adenine dinucleotide - reduced + O2 + Phosphatidylcholine(22:6(4Z,7Z,10Z,13Z,16Z,19Z)/22:5(7Z,10Z,13Z,16Z,19Z)) => 2 Ferrocytochrome b5 + 2 H2O + 2 Nicotinamide adenine dinucleotide + Phosphatidylcholine(22:6(4Z,7Z,10Z,13Z,16Z,19Z)/22:6(4Z,7Z,10Z,13Z,16Z,19Z)) | cytosol | - | - | -
2-lysophosphatidylcholine O-acyl transferase (22:6(4Z,7Z,10Z,13Z,16Z,19Z)/20:4(8Z,11Z,14Z,17Z)) | 1-22:6(4Z,7Z,10Z,13Z,16Z,19Z)-2-lysophosphatidylcholine + (8Z,11Z,14Z,17Z)-eicosatetraenoyl-CoA => Coenzyme A + Phosphatidylcholine(22:6(4Z,7Z,10Z,13Z,16Z,19Z)/20:4(8Z,11Z,14Z,17Z)) | cytosol | - | - | -
Delta 5 desaturase (22:6(4Z,7Z,10Z,13Z,16Z,19Z)/20:5(5z,8Z,11Z,14Z,17Z))(PC sn-2) | 2 Ferricytochrome b5 + 2 Nicotinamide adenine dinucleotide - reduced + O2 + Phosphatidylcholine(22:6(4Z,7Z,10Z,13Z,16Z,19Z)/20:4(8Z,11Z,14Z,17Z)) => 2 Ferrocytochrome b5 + 2 H2O + 2 Nicotinamide adenine dinucleotide + Phosphatidylcholine(22:6(4Z,7Z,10Z,13Z,16Z,19Z)/20:5(5Z,8Z,11Z,14Z,17Z)) | cytosol | - | - | -
2-lysophosphatidylcholine O-acyl transferase (22:6(4Z,7Z,10Z,13Z,16Z,19Z)/20:3(8Z,11Z,14Z)) | 1-22:6(4Z,7Z,10Z,13Z,16Z,19Z)-2-lysophosphatidylcholine + Dihomo-gamma-linolenyl coenzyme A => Coenzyme A + Phosphatidylcholine(22:6(4Z,7Z,10Z,13Z,16Z,19Z)/20:3(8Z,11Z,14Z)) | cytosol | - | - | -
Omega-3 desaturase (22:6(4Z,7Z,10Z,13Z,16Z,19Z)/20:4(8Z,11Z,14Z,17Z))(PC sn-2) | 2 Ferricytochrome b5 + 2 Nicotinamide adenine dinucleotide - reduced + O2 + Phosphatidylcholine(22:6(4Z,7Z,10Z,13Z,16Z,19Z)/20:3(8Z,11Z,14Z)) => 2 Ferrocytochrome b5 + 2 H2O + 2 Nicotinamide adenine dinucleotide + Phosphatidylcholine(22:6(4Z,7Z,10Z,13Z,16Z,19Z)/20:4(8Z,11Z,14Z,17Z)) | cytosol | - | - | -
Phospholipase A2 (22:6(4Z,7Z,10Z,13Z,16Z,19Z)/18:3(6Z,9Z,12Z)) (phosphatidylcholine) | H2O + Phosphatidylcholine(22:6(4Z,7Z,10Z,13Z,16Z,19Z)/18:3(6Z,9Z,12Z)) => 1-22:6(4Z,7Z,10Z,13Z,16Z,19Z)-2-lysophosphatidylcholine + H+ + Gamma-linolenic acid | cytosol | - | - | -
Omega-3 desaturase (22:6(4Z,7Z,10Z,13Z,16Z,19Z)/18:3(9Z,12Z,15Z))(PC sn-2) | 2 Ferricytochrome b5 + 2 Nicotinamide adenine dinucleotide - reduced + O2 + Phosphatidylcholine(22:6(4Z,7Z,10Z,13Z,16Z,19Z)/18:2(9Z,12Z)) => 2 Ferrocytochrome b5 + 2 H2O + 2 Nicotinamide adenine dinucleotide + Phosphatidylcholine(22:6(4Z,7Z,10Z,13Z,16Z,19Z)/18:3(9Z,12Z,15Z)) | cytosol | - | - | -
Delta-6 desaturase (22:6(4Z,7Z,10Z,13Z,16Z,19Z)/18:4(6Z,9Z,12Z,15Z))(PC sn-2) | 2 Ferricytochrome b5 + 2 Nicotinamide adenine dinucleotide - reduced + O2 + Phosphatidylcholine(22:6(4Z,7Z,10Z,13Z,16Z,19Z)/18:3(9Z,12Z,15Z)) => 2 Ferrocytochrome b5 + 2 H2O + 2 Nicotinamide adenine dinucleotide + Phosphatidylcholine(22:6(4Z,7Z,10Z,13Z,16Z,19Z)/18:4(6Z,9Z,12Z,15Z)) | cytosol | - | - | -
Delta-6 desaturase (16:0/18:3(6Z,9Z,12Z))(PC sn-2) | 2 Ferricytochrome b5 + 2 Nicotinamide adenine dinucleotide - reduced + O2 + Phosphatidylcholine(16:0/18:2(9Z,12Z)) => 2 Ferrocytochrome b5 + 2 H2O + 2 Nicotinamide adenine dinucleotide + Phosphatidylcholine(16:0/18:3(6Z,9Z,12Z)) | cytosol | - | - | -
Omega-3 desaturase (16:0/18:4(6Z,9Z,12Z,15Z))(PC sn-2) | 2 Ferricytochrome b5 + 2 Nicotinamide adenine dinucleotide - reduced + O2 + Phosphatidylcholine(16:0/18:3(6Z,9Z,12Z)) => 2 Ferrocytochrome b5 + 2 H2O + 2 Nicotinamide adenine dinucleotide + Phosphatidylcholine(16:0/18:4(6Z,9Z,12Z,15Z)) | cytosol | - | - | -
Phospholipase A2 (16:0/18:4(6Z,9Z,12Z,15Z)) (phosphatidylcholine) | H2O + Phosphatidylcholine(16:0/18:4(6Z,9Z,12Z,15Z)) => 1-16:0-2-lysophosphatidylcholine + H+ + Stearidonic acid C18:4, n-3 | cytosol | - | - | -
2-lysophosphatidylcholine O-acyl transferase (16:0/20:3(8Z,11Z,14Z)) | 1-16:0-2-lysophosphatidylcholine + Dihomo-gamma-linolenyl coenzyme A => Coenzyme A + Phosphatidylcholine(16:0/20:3(8Z,11Z,14Z)) | cytosol | - | - | -
Omega-3 desaturase (16:0/20:4(8Z,11Z,14Z,17Z))(PC sn-2) | 2 Ferricytochrome b5 + 2 Nicotinamide adenine dinucleotide - reduced + O2 + Phosphatidylcholine(16:0/20:3(8Z,11Z,14Z)) => 2 Ferrocytochrome b5 + 2 H2O + 2 Nicotinamide adenine dinucleotide + Phosphatidylcholine(16:0/20:4(8Z,11Z,14Z,17Z)) | cytosol | - | - | -
Delta 5 desaturase (16:0/20:5(5z,8Z,11Z,14Z,17Z))(PC sn-2) | 2 Ferricytochrome b5 + 2 Nicotinamide adenine dinucleotide - reduced + O2 + Phosphatidylcholine(16:0/20:4(8Z,11Z,14Z,17Z)) => 2 Ferrocytochrome b5 + 2 H2O + 2 Nicotinamide adenine dinucleotide + Phosphatidylcholine(16:0/20:5(5Z,8Z,11Z,14Z,17Z)) | cytosol | - | - | -
2-lysophosphatidylcholine O-acyl transferase (16:0/22:5(7Z,10Z,13Z,16Z,19Z)) | 1-16:0-2-lysophosphatidylcholine + (7Z,10Z,13Z,16Z,19Z)-docosapentaenoyl-CoA => Coenzyme A + Phosphatidylcholine(16:0/22:5(7Z,10Z,13Z,16Z,19Z)) | cytosol | - | - | -
Delta 4 desaturase (16:0/22:6(4Z,7Z,10Z,13Z,16Z,19Z))(PC sn-2) | 2 Ferricytochrome b5 + 2 Nicotinamide adenine dinucleotide - reduced + O2 + Phosphatidylcholine(16:0/22:5(7Z,10Z,13Z,16Z,19Z)) => 2 Ferrocytochrome b5 + 2 H2O + 2 Nicotinamide adenine dinucleotide + Phosphatidylcholine(16:0/22:6(4Z,7Z,10Z,13Z,16Z,19Z)) | cytosol | - | - | -
2-lysophosphatidylcholine O-acyl transferase (16:0/20:4(8Z,11Z,14Z,17Z)) | 1-16:0-2-lysophosphatidylcholine + (8Z,11Z,14Z,17Z)-eicosatetraenoyl-CoA => Coenzyme A + Phosphatidylcholine(16:0/20:4(8Z,11Z,14Z,17Z)) | cytosol | - | - | -
Phospholipase A2 (16:0/18:3(6Z,9Z,12Z)) (phosphatidylcholine) | H2O + Phosphatidylcholine(16:0/18:3(6Z,9Z,12Z)) => 1-16:0-2-lysophosphatidylcholine + H+ + Gamma-linolenic acid | cytosol | - | - | -
Delta-6 desaturase (16:1(9Z)/18:3(6Z,9Z,12Z))(PC sn-2) | 2 Ferricytochrome b5 + 2 Nicotinamide adenine dinucleotide - reduced + O2 + Phosphatidylcholine(16:1(9Z)/18:2(9Z,12Z)) => 2 Ferrocytochrome b5 + 2 H2O + 2 Nicotinamide adenine dinucleotide + Phosphatidylcholine(16:1(9Z)/18:3(6Z,9Z,12Z)) | cytosol | - | - | -
Omega-3 desaturase (16:1(9Z)/18:4(6Z,9Z,12Z,15Z))(PC sn-2) | 2 Ferricytochrome b5 + 2 Nicotinamide adenine dinucleotide - reduced + O2 + Phosphatidylcholine(16:1(9Z)/18:3(6Z,9Z,12Z)) => 2 Ferrocytochrome b5 + 2 H2O + 2 Nicotinamide adenine dinucleotide + Phosphatidylcholine(16:1(9Z)/18:4(6Z,9Z,12Z,15Z)) | cytosol | - | - | -
Phospholipase A2 (16:1(9Z)/18:4(6Z,9Z,12Z,15Z)) (phosphatidylcholine) | H2O + Phosphatidylcholine(16:1(9Z)/18:4(6Z,9Z,12Z,15Z)) => 1-16:1(9Z)-2-lysophosphatidylcholine + H+ + Stearidonic acid C18:4, n-3 | cytosol | - | - | -
2-lysophosphatidylcholine O-acyl transferase (16:1(9Z)/20:4(8Z,11Z,14Z,17Z)) | 1-16:1(9Z)-2-lysophosphatidylcholine + (8Z,11Z,14Z,17Z)-eicosatetraenoyl-CoA => Coenzyme A + Phosphatidylcholine(16:1(9Z)/20:4(8Z,11Z,14Z,17Z)) | cytosol | - | - | -
Delta 5 desaturase (16:1(9Z)/20:5(5z,8Z,11Z,14Z,17Z))(PC sn-2) | 2 Ferricytochrome b5 + 2 Nicotinamide adenine dinucleotide - reduced + O2 + Phosphatidylcholine(16:1(9Z)/20:4(8Z,11Z,14Z,17Z)) => 2 Ferrocytochrome b5 + 2 H2O + 2 Nicotinamide adenine dinucleotide + Phosphatidylcholine(16:1(9Z)/20:5(5Z,8Z,11Z,14Z,17Z)) | cytosol | - | - | -
2-lysophosphatidylcholine O-acyl transferase (16:1(9Z)/22:5(7Z,10Z,13Z,16Z,19Z)) | 1-16:1(9Z)-2-lysophosphatidylcholine + (7Z,10Z,13Z,16Z,19Z)-docosapentaenoyl-CoA => Coenzyme A + Phosphatidylcholine(16:1(9Z)/22:5(7Z,10Z,13Z,16Z,19Z)) | cytosol | - | - | -
Delta 4 desaturase (16:1(9Z)/22:6(4Z,7Z,10Z,13Z,16Z,19Z))(PC sn-2) | 2 Ferricytochrome b5 + 2 Nicotinamide adenine dinucleotide - reduced + O2 + Phosphatidylcholine(16:1(9Z)/22:5(7Z,10Z,13Z,16Z,19Z)) => 2 Ferrocytochrome b5 + 2 H2O + 2 Nicotinamide adenine dinucleotide + Phosphatidylcholine(16:1(9Z)/22:6(4Z,7Z,10Z,13Z,16Z,19Z)) | cytosol | - | - | -
2-lysophosphatidylcholine O-acyl transferase (16:1(9Z)/20:3(8Z,11Z,14Z)) | 1-16:1(9Z)-2-lysophosphatidylcholine + Dihomo-gamma-linolenyl coenzyme A => Coenzyme A + Phosphatidylcholine(16:1(9Z)/20:3(8Z,11Z,14Z)) | cytosol | - | - | -
Omega-3 desaturase (16:1(9Z)/20:4(8Z,11Z,14Z,17Z))(PC sn-2) | 2 Ferricytochrome b5 + 2 Nicotinamide adenine dinucleotide - reduced + O2 + Phosphatidylcholine(16:1(9Z)/20:3(8Z,11Z,14Z)) => 2 Ferrocytochrome b5 + 2 H2O + 2 Nicotinamide adenine dinucleotide + Phosphatidylcholine(16:1(9Z)/20:4(8Z,11Z,14Z,17Z)) | cytosol | - | - | -
Phospholipase A2 (16:1(9Z)/18:3(6Z,9Z,12Z)) (phosphatidylcholine) | H2O + Phosphatidylcholine(16:1(9Z)/18:3(6Z,9Z,12Z)) => 1-16:1(9Z)-2-lysophosphatidylcholine + H+ + Gamma-linolenic acid | cytosol | - | - | -
Delta-6 desaturase (18:2(9Z,12Z)/18:3(6Z,9Z,12Z))(PC sn-2) | 2 Ferricytochrome b5 + 2 Nicotinamide adenine dinucleotide - reduced + O2 + Phosphatidylcholine(18:2(9Z,12Z)/18:2(9Z,12Z)) => 2 Ferrocytochrome b5 + 2 H2O + 2 Nicotinamide adenine dinucleotide + Phosphatidylcholine(18:2(9Z,12Z)/18:3(6Z,9Z,12Z)) | cytosol | - | - | -

Subsystem: Fatty acid biosynthesis: Long chain omega-3 synthesis